Path2Models BMID000000141328: Ascorbate and aldarate metabolism
Organism: Bifidobacterium animalis subsp. lactis (strain Bl-04 / DGCC2908 / RB 4825 / SD5219)
2 reactions and 2 genes.
The model assigns no subsystems; reactions are grouped by the KEGG pathway of their KEGG reaction, so a group may be only a fragment of its pathway. Arrows are two-way because the pipeline did not curate directions.

1. L-ribulose-5-phosphate 4-epimerase, EC 5.1.3.4
   D-xylulose 5-phosphate(2-) <=> L-ribulose 5-phosphate(2-)  (intracellular)
   Genes: Balac_0067

2. UDP-glucose:NAD+ 6-oxidoreductase, EC 1.1.1.22
   H2O + UDP-D-glucose(2-) + 2 NAD(+) <=> 3 H(+) + 2 NADH(2-) + UDP-alpha-D-glucuronate(3-)  (intracellular)
   Genes: Balac_1388